octane oxidation in an organism or community that the file does not name
Subsystem of akk_GCF_000020225.1 (Zhangjyfree/fast-mic-manuscript), a genome-scale metabolic model of an organism or community that the file does not name. It holds 33 reactions.

- ATP + CoA + Butyrate -> PPi + H+ + AMP + Butyryl-CoA in the cytosol. Butanoate:CoA ligase (AMP-forming) (EC 6.2.1.2, 6.2.1.3), no gene assigned.
- ATP + CoA + Palmitate -> PPi + H+ + AMP + Palmitoyl-CoA in the cytosol. Palmitate:CoA ligase (AMP-forming) (EC 6.2.1.2, 6.2.1.3), no gene assigned.
- ATP + CoA + fa1 -> PPi + AMP + fa1coa in the cytosol. FACOAL140(ISO) (EC 6.2.1.2, 6.2.1.3), no gene assigned.
- ATP + CoA + fa4 -> PPi + AMP + fa4coa in the cytosol. FACOAL150(anteiso) (EC 6.2.1.2, 6.2.1.3), no gene assigned.
- ATP + CoA + fa3 -> PPi + AMP + fa3coa in the cytosol. FACOAL150(ISO) (EC 6.2.1.2, 6.2.1.3), no gene assigned.
- ATP + CoA + fa6 -> PPi + AMP + fa6coa in the cytosol. FACOAL160(ISO) (EC 6.2.1.2, 6.2.1.3), no gene assigned.
- ATP + CoA + fa12 -> PPi + AMP + fa12coa in the cytosol. FACOAL170(anteiso) (EC 6.2.1.2, 6.2.1.3), no gene assigned.
- ATP + CoA + fa11 -> PPi + AMP + fa11coa in the cytosol. FACOAL170(ISO) (EC 6.2.1.2, 6.2.1.3), no gene assigned.
- ATP + CoA + Myristic acid -> PPi + H+ + AMP + Myristoyl-CoA in the cytosol. acyl-coenzyme A ligase (EC 6.2.1.2, 6.2.1.3), no gene assigned.
- ATP [cytosol] + CoA [cytosol] + H+ [extracellular space] + Decanoate [extracellular space] -> PPi [cytosol] + 2 H+ [cytosol] + AMP [cytosol] + Decanoyl-CoA [cytosol]. fatty-acid-CoA ligase (decanoate transport via vectoral Co-A coupling) (EC 6.2.1.2, 6.2.1.3), no gene assigned.
- ATP [cytosol] + CoA [cytosol] + H+ [extracellular space] + ddca [extracellular space] -> PPi [cytosol] + 2 H+ [cytosol] + AMP [cytosol] + Lauroyl-CoA [cytosol]. fatty-acid-CoA ligase (dodecanoate transport via vectoral Co-A coupling) (EC 6.2.1.2, 6.2.1.3), no gene assigned.
- ATP [cytosol] + CoA [cytosol] + H+ [extracellular space] + Myristic acid [extracellular space] -> PPi [cytosol] + 2 H+ [cytosol] + AMP [cytosol] + Myristoyl-CoA [cytosol]. fatty-acid-CoA ligase (tetradecanoate transport via vectoral Co-A coupling) (EC 6.2.1.2, 6.2.1.3), no gene assigned.
- ATP [cytosol] + CoA [cytosol] + H+ [extracellular space] + tetradecenoate [extracellular space] -> PPi [cytosol] + H+ [cytosol] + AMP [cytosol] + Tetradecenoyl-CoA [cytosol]. fatty-acid-CoA ligase (tetradecenoate transport via vectoral Co-A coupling) (EC 6.2.1.2, 6.2.1.3), no gene assigned.
- ATP [cytosol] + CoA [cytosol] + H+ [extracellular space] + Palmitate [extracellular space] -> PPi [cytosol] + 2 H+ [cytosol] + AMP [cytosol] + Palmitoyl-CoA [cytosol]. fatty-acid-CoA ligase (hexadecanoate transport via vectoral Co-A coupling) (EC 6.2.1.2, 6.2.1.3), no gene assigned.
- ATP [cytosol] + CoA [cytosol] + H+ [extracellular space] + hexadecenoate [extracellular space] -> PPi [cytosol] + H+ [cytosol] + AMP [cytosol] + Hexadecenoyl-CoA [cytosol]. fatty-acid-CoA ligase (hexadecenoate transport via vectoral Co-A coupling) (EC 6.2.1.2, 6.2.1.3), no gene assigned.
- ATP [cytosol] + CoA [cytosol] + H+ [extracellular space] + ocdca [extracellular space] -> PPi [cytosol] + 2 H+ [cytosol] + AMP [cytosol] + strcoa [cytosol]. fatty-acid-CoA ligase (octadecanoate transport via vectoral Co-A coupling) (EC 6.2.1.2, 6.2.1.3), no gene assigned.
- ATP [cytosol] + CoA [cytosol] + H+ [extracellular space] + octadecenoate [extracellular space] -> PPi [cytosol] + H+ [cytosol] + AMP [cytosol] + Octadecenoyl-CoA [cytosol]. fatty-acid-CoA ligase (octadecenoate transport via vectoral Co-A coupling) (EC 6.2.1.2, 6.2.1.3), no gene assigned.
- ATP [cytosol] + CoA [cytosol] + H+ [extracellular space] + Hexanoate [extracellular space] -> PPi [cytosol] + 2 H+ [cytosol] + AMP [cytosol] + Hexanoyl-CoA [cytosol]. fatty-acid-CoA ligase (hexanoate transport via vectoral Co-A coupling) (EC 6.2.1.2, 6.2.1.3), no gene assigned.
- ATP [cytosol] + CoA [cytosol] + H+ [extracellular space] + octanoate [extracellular space] -> PPi [cytosol] + 2 H+ [cytosol] + AMP [cytosol] + Octanoyl-CoA [cytosol]. fatty-acid-CoA ligase (octanoate transport via vectoral Co-A coupling) (EC 6.2.1.2, 6.2.1.3), no gene assigned.
- ATP + CoA + octanoate -> PPi + H+ + AMP + Octanoyl-CoA in the cytosol. octanoyl-CoA ligase (EC 6.2.1.2, 6.2.1.3), no gene assigned.
- ATP + CoA + octadecynoate -> PPi + AMP + Octadecynoyl-CoA in the cytosol. fatty-acid--CoA ligase (octadecynoate) (EC 6.2.1.2, 6.2.1.3), no gene assigned.
- ATP + CoA + ocdca -> PPi + H+ + AMP + strcoa in the cytosol. acyl-coenzyme A ligase (EC 6.2.1.2, 6.2.1.3), no gene assigned.
- ATP + CoA + ddca -> PPi + H+ + AMP + Lauroyl-CoA in the cytosol. acyl-coenzyme A ligase (EC 6.2.1.2, 6.2.1.3), no gene assigned.
- ATP + CoA + Decanoate -> PPi + H+ + AMP + Decanoyl-CoA in the cytosol. fatty-acid--CoA ligase (decanoate), peroxisomal (EC 6.2.1.2, 6.2.1.3), no gene assigned.
- ATP + CoA + Fatty acid (Iso-C16:1) <-> PPi + H+ + AMP + Iso-C16:1 CoA in the cytosol. fatty-acid--CoA ligase (Iso-C16:1) (EC 6.2.1.2, 6.2.1.3), no gene assigned.
- ATP + CoA + Fatty acid (Anteiso-C17:1) <-> PPi + H+ + AMP + Anteiso-C17:1 CoA in the cytosol. fatty-acid--CoA ligase (anteiso-C17:1) (EC 6.2.1.2, 6.2.1.3), no gene assigned.
- ATP + CoA + Fatty acid (Iso-C17:1) <-> PPi + H+ + AMP + Iso-C17:1 CoA in the cytosol. fatty-acid--CoA ligase (Iso-C17:1) (EC 6.2.1.2, 6.2.1.3), no gene assigned.
- ATP + CoA + fa1 -> PPi + AMP + Iso-C14:0 CoA in the cytosol. fatty-acid--CoA ligase (Iso-C14:0) (EC 6.2.1.2, 6.2.1.3), no gene assigned.
- ATP + CoA + fa4 -> PPi + AMP + Anteiso-C15:0 CoA in the cytosol. fatty-acid--CoA ligase (anteiso-C15:0) (EC 6.2.1.2, 6.2.1.3), no gene assigned.
- ATP + CoA + fa3 -> PPi + AMP + Iso-C15:0 CoA in the cytosol. fatty-acid--CoA ligase (Iso-C15:0) (EC 6.2.1.2, 6.2.1.3), no gene assigned.
- ATP + CoA + fa6 -> PPi + AMP + Iso-C16:0 CoA in the cytosol. fatty-acid--CoA ligase (Iso-C16:0) (EC 6.2.1.2, 6.2.1.3), no gene assigned.
- ATP + CoA + fa11 -> PPi + AMP + Iso-C17:0 CoA in the cytosol. fatty-acid--CoA ligase (Iso-C17:0) (EC 6.2.1.2, 6.2.1.3), no gene assigned.
- ATP + CoA + Oleate -> PPi + H+ + AMP + cis-octadec-9-enoyl-coa in the cytosol. acyl coa transferase (c18:1(c9)) (EC 6.2.1.2, 6.2.1.3), no gene assigned.